superpathway of adenosylcobalamin salvage from cobinamide I in an organism or community that the file does not name
Subsystem of Generated from BioCyc Pathway/Genome Database (eriwitt/SBMLComp), a genome-scale metabolic model of an organism or community that the file does not name. It holds 6 reactions and 6 genes.
The model file names no subsystems; reactions are grouped by the subsystem or pathway that their identifiers have in BiGG, VMH, KEGG or MetaCyc, so a group may be only a fragment of its pathway.

- ATP + cobinamide => adenosylcobinamide + PPPi in the CCO-CYTOSOL. ATP:cobinamide Cobeta-adenosyltransferase (EC 2.5.1.17), encoded by (SFUM_RS13835) or (SFUM_RS09095) or (SFUM_RS05405).
- adenosylcobinamide + ATP => H+ + adenosyl-cobinamide phosphate + ADP in the CCO-CYTOSOL. Adenosyl cobinamide kinase (EC 2.7.1.156), encoded by SFUM_RS13525.
- H+ + adenosyl-cobinamide phosphate + GTP => adenosylcobinamide-GDP + diphosphate in the CCO-CYTOSOL. Adenosyl cobinamide phosphate guanyltransferase (EC 2.7.7.62), encoded by SFUM_RS13525.
- adenosylcobinamide-GDP + alpha-ribazole 5'-phosphate => adenosylcobalamin 5'-phosphate + GMP + H+ in the CCO-CYTOSOL. CobS (EC 2.7.8.26), encoded by SFUM_RS13530.
- adenosylcobalamin 5'-phosphate + H2O => adenosylcobalamin + phosphate in the CCO-CYTOSOL. CobC (EC 3.1.3.73), no gene assigned.
- beta-nicotinate D-ribonucleotide + 5,6-dimethylbenzimidazole => H+ + nicotinate + alpha-ribazole 5'-phosphate in the CCO-CYTOSOL. Nicotinate-nucleotide:dimethylbenzimidazole (EC 2.4.2.21), encoded by SFUM_RS01640.

Genes: SFUM_RS13835, SFUM_RS09095, SFUM_RS05405, SFUM_RS13525, SFUM_RS01640, SFUM_RS13530